Pathway: Metabolic pathways - Fusarium vanettenii (part 12 of 12)
KEGG pathway nhe01100
Organism: Fusarium vanettenii (Eukaryotes > Fungi > Ascomycetes > Sordariomycetes)
Projected from a reference pathway through KEGG orthologs, so not all of it need apply to this organism.

[Further reactions]
  2-Methylbut-2-enoyl-CoA <=> (S)-2-Methylbutanoyl-CoA. (S)-2-Methylbutanoyl-CoA + Acceptor <=> 2-Methylbut-2-enoyl-CoA + Reduced acceptor (R03172, EC 1.3.8.5, 1.3.8.7). Catalysed by acyl-CoA dehydrogenase: NECHADRAFT_105356, NECHADRAFT_39949, NECHADRAFT_84391; short-chain 2-methylacyl-CoA dehydrogenase: NECHADRAFT_103350.
  2-Aminoethylphosphonate <=> CMP-2-aminoethylphosphonate. CTP + 2-Aminoethylphosphonate <=> Diphosphate + CMP-2-aminoethylphosphonate (R04247, EC 2.7.7.14). Catalysed by ethanolamine-phosphate cytidylyltransferase: NECHADRAFT_95867.
  CMP-2-aminoethylphosphonate <=> Diacylglyceryl-2-aminoethylphosphonate. CMP-2-aminoethylphosphonate + 1,2-Diacyl-sn-glycerol <=> CMP + Diacylglyceryl-2-aminoethylphosphonate (R04920, EC 2.7.8.1). Catalysed by ethanolaminephosphotransferase: NECHADRAFT_103265, NECHADRAFT_35821.
  trans-3-Hydroxy-L-proline <=> 1-Pyrroline-2-carboxylate. trans-3-Hydroxy-L-proline <=> 1-Pyrroline-2-carboxylate + H2O (R04374, EC 4.2.1.77). Catalysed by trans-L-3-hydroxyproline dehydratase: NECHADRAFT_29955, NECHADRAFT_48195, NECHADRAFT_83096, NECHADRAFT_85483, NECHADRAFT_86269, NECHADRAFT_97182.
  O-1-Alk-1-enyl-2-acyl-sn-glycero-3-phosphoethanolamine <=> 1-Alkenyl-2-acylglycerol. O-1-Alk-1-enyl-2-acyl-sn-glycero-3-phosphoethanolamine + H2O <=> 1-Alkenyl-2-acylglycerol + Ethanolamine phosphate (R07381, EC 3.1.4.3). Catalysed by phospholipase C: NECHADRAFT_87247.
  O-1-Alk-1-enyl-2-acyl-sn-glycero-3-phosphoethanolamine <=> 1-Alkenyl-2-acylglycerol. O-1-Alk-1-enyl-2-acyl-sn-glycero-3-phosphoethanolamine + CMP <=> 1-Alkenyl-2-acylglycerol + CDP-ethanolamine (R07384, EC 2.7.8.1). Catalysed by ethanolaminephosphotransferase: NECHADRAFT_103265, NECHADRAFT_35821.
  O-1-Alk-1-enyl-2-acyl-sn-glycero-3-phosphoethanolamine <=> 2-Acyl-1-(1-alkenyl)-sn-glycero-3-phosphate. O-1-Alk-1-enyl-2-acyl-sn-glycero-3-phosphoethanolamine + H2O <=> 2-Acyl-1-(1-alkenyl)-sn-glycero-3-phosphate + Ethanolamine (R07385, EC 3.1.4.4). Catalysed by phospholipase D1/2: NECHADRAFT_105470, NECHADRAFT_66296, NECHADRAFT_80347.
  N-Acetyl-D-galactosaminyl-(N-acetylneuraminyl)-D-galactosyl-D-glucosylceramide <=> GM3. N-Acetyl-D-galactosaminyl-(N-acetylneuraminyl)-D-galactosyl-D-glucosylceramide + H2O <=> GM3 + N-Acetyl-D-galactosamine (R04586, EC 3.2.1.52). Catalysed by hexosaminidase: NECHADRAFT_105798, NECHADRAFT_50509, NECHADRAFT_56740, NECHADRAFT_89921.
  GM3 <=> Lactosylceramide. Lactosylceramide + N-Acetylneuraminate <=> GM3 + H2O (R03491, EC 3.2.1.18). Catalysed by sialidase-1: NECHADRAFT_55898.
  5-Hydroxyindoleacetaldehyde <=> 5-Hydroxyindoleacetate. 5-Hydroxyindoleacetaldehyde + NAD+ + H2O <=> 5-Hydroxyindoleacetate + H+ + NADH (R04903, EC 1.2.1.3). Catalysed by aldehyde dehydrogenase (NAD+): NECHADRAFT_41063, NECHADRAFT_42156, NECHADRAFT_44403, NECHADRAFT_47412, NECHADRAFT_54204, NECHADRAFT_55510, NECHADRAFT_55539, NECHADRAFT_65782, NECHADRAFT_70076, NECHADRAFT_72458, NECHADRAFT_80606, NECHADRAFT_82976, NECHADRAFT_84385, NECHADRAFT_93164, NECHADRAFT_94167, NECHADRAFT_94699, NECHADRAFT_98069, NECHADRAFT_99005.
  5-Hydroxykynurenamine <=> 4,6-Dihydroxyquinoline. 5-Hydroxykynurenamine + H2O + Oxygen <=> 4,6-Dihydroxyquinoline + Ammonia + Hydrogen peroxide + H2O (R04908, EC 1.4.3.4). Catalysed by monoamine oxidase: NECHADRAFT_41234, NECHADRAFT_88150.
  5-Hydroxykynurenamine <=> 5-Hydroxykynurenine. 5-Hydroxykynurenamine + CO2 <=> 5-Hydroxykynurenine (R04909, EC 4.1.1.28). Catalysed by aromatic-L-amino-acid/L-tryptophan decarboxylase: NECHADRAFT_50494, NECHADRAFT_55523, NECHADRAFT_87083.
  Se-Methyl-L-selenocysteine <=> Methaneselenol. Se-Methyl-L-selenocysteine + H2O <=> Pyruvate + Ammonia + Methaneselenol (R09366, EC 4.4.1.1). Catalysed by cystathionine gamma-lyase: NECHADRAFT_103090.
  L-Selenocysteine <=> L-Selenocystathionine. O-Phosphorylhomoserine + L-Selenocysteine <=> L-Selenocystathionine + Orthophosphate (R04944, EC 2.5.1.48). Catalysed by cystathionine gamma-synthase: NECHADRAFT_37948, NECHADRAFT_74897, NECHADRAFT_78174.
  L-Selenocystathionine <=> Selenohomocysteine. L-Selenocystathionine + H2O <=> Selenohomocysteine + Ammonia + Pyruvate (R04941, EC 4.4.1.13). Catalysed by cysteine-S-conjugate beta-lyase: NECHADRAFT_85791.
  Selenohomocysteine <=> L-Selenomethionine. Selenohomocysteine + 5-Methyltetrahydropteroyltri-L-glutamate <=> L-Selenomethionine + Tetrahydropteroyltri-L-glutamate (R09365, EC 2.1.1.14). Catalysed by 5-methyltetrahydropteroyltriglutamate--homocysteine methyltransferase: NECHADRAFT_60819.
  L-Selenomethionine <=> Methaneselenol. L-Selenomethionine + H2O <=> Methaneselenol + Ammonia + 2-Oxobutanoate (R04770, EC 4.4.1.1). Catalysed by cystathionine gamma-lyase: NECHADRAFT_103090.
  L-Selenomethionine <=> Selenomethionyl-tRNA(Met). ATP + L-Selenomethionine + tRNA(Met) <=> AMP + Diphosphate + Selenomethionyl-tRNA(Met) (R04773, EC 6.1.1.10). Catalysed by methionyl-tRNA synthetase: NECHADRAFT_67357, NECHADRAFT_96414.
  L-Selenocysteine <=> L-Selenocystathionine. O-Succinyl-L-homoserine + L-Selenocysteine <=> L-Selenocystathionine + Succinate (R04946, EC 2.5.1.48). Catalysed by cystathionine gamma-synthase: NECHADRAFT_37948, NECHADRAFT_74897, NECHADRAFT_78174.
  D-Urobilinogen <=> Bilirubin beta-diglucuronide. Bilirubin beta-diglucuronide + 2 H2O + 3 Reduced acceptor <=> D-Urobilinogen + 2 D-Glucuronate + 3 Acceptor (R04979, EC 3.2.1.31). Catalysed by beta-glucuronidase: NECHADRAFT_106289.
  GA2 <=> Lactosylceramide. GA2 + H2O <=> Lactosylceramide + N-Acetyl-D-galactosamine (R03492, EC 3.2.1.52). Catalysed by hexosaminidase: NECHADRAFT_105798, NECHADRAFT_50509, NECHADRAFT_56740, NECHADRAFT_89921.
  Guanosine 3'-phosphate <=> Guanosine. Guanosine 3'-phosphate + H2O <=> Guanosine + Orthophosphate (R02148, EC 3.1.3.6). Catalysed by 5'/3'-nucleotidase: NECHADRAFT_54440.
  trans-3-Chloroacrylic acid <=> trans-3-Chloroallyl aldehyde. trans-3-Chloroallyl aldehyde + H2O <=> trans-3-Chloroacrylic acid + 2 H+ (R05237, EC 1.2.1.3). Catalysed by aldehyde dehydrogenase (NAD+): NECHADRAFT_41063, NECHADRAFT_42156, NECHADRAFT_44403, NECHADRAFT_47412, NECHADRAFT_54204, NECHADRAFT_55510, NECHADRAFT_55539, NECHADRAFT_65782, NECHADRAFT_70076, NECHADRAFT_72458, NECHADRAFT_80606, NECHADRAFT_82976, NECHADRAFT_84385, NECHADRAFT_93164, NECHADRAFT_94167, NECHADRAFT_94699, NECHADRAFT_98069, NECHADRAFT_99005.
  trans-3-Chloroallyl aldehyde <=> trans-3-Chloro-2-propene-1-ol. trans-3-Chloro-2-propene-1-ol + NAD+ <=> trans-3-Chloroallyl aldehyde + NADH + H+ (R05233, EC 1.1.1.1). Catalysed by S-(hydroxymethyl)glutathione dehydrogenase / alcohol dehydrogenase: NECHADRAFT_100552; alcohol dehydrogenase, propanol-preferring: NECHADRAFT_100312, NECHADRAFT_32573, NECHADRAFT_32881, NECHADRAFT_34888, NECHADRAFT_43155, NECHADRAFT_44711, NECHADRAFT_45493, NECHADRAFT_55526, NECHADRAFT_69038, NECHADRAFT_75684, NECHADRAFT_79799, NECHADRAFT_81639, NECHADRAFT_89859, NECHADRAFT_94749, NECHADRAFT_97092.
  cis-3-Chloroacrylic acid <=> cis-3-Chloroallyl aldehyde. cis-3-Chloroallyl aldehyde + H2O <=> cis-3-Chloroacrylic acid + 2 H+ (R05238, EC 1.2.1.3). Catalysed by aldehyde dehydrogenase (NAD+): NECHADRAFT_41063, NECHADRAFT_42156, NECHADRAFT_44403, NECHADRAFT_47412, NECHADRAFT_54204, NECHADRAFT_55510, NECHADRAFT_55539, NECHADRAFT_65782, NECHADRAFT_70076, NECHADRAFT_72458, NECHADRAFT_80606, NECHADRAFT_82976, NECHADRAFT_84385, NECHADRAFT_93164, NECHADRAFT_94167, NECHADRAFT_94699, NECHADRAFT_98069, NECHADRAFT_99005.
  cis-3-Chloroallyl aldehyde <=> cis-3-Chloro-2-propene-1-ol. cis-3-Chloro-2-propene-1-ol + NAD+ <=> cis-3-Chloroallyl aldehyde + NADH + H+ (R05234, EC 1.1.1.1). Catalysed by S-(hydroxymethyl)glutathione dehydrogenase / alcohol dehydrogenase: NECHADRAFT_100552; alcohol dehydrogenase, propanol-preferring: NECHADRAFT_100312, NECHADRAFT_32573, NECHADRAFT_32881, NECHADRAFT_34888, NECHADRAFT_43155, NECHADRAFT_44711, NECHADRAFT_45493, NECHADRAFT_55526, NECHADRAFT_69038, NECHADRAFT_75684, NECHADRAFT_79799, NECHADRAFT_81639, NECHADRAFT_89859, NECHADRAFT_94749, NECHADRAFT_97092.
  Chloroacetic acid <=> Chloroacetaldehyde. Chloroacetaldehyde + NAD+ + H2O <=> Chloroacetic acid + NADH + H+ (R05286, EC 1.2.1.3). Catalysed by aldehyde dehydrogenase (NAD+): NECHADRAFT_41063, NECHADRAFT_42156, NECHADRAFT_44403, NECHADRAFT_47412, NECHADRAFT_54204, NECHADRAFT_55510, NECHADRAFT_55539, NECHADRAFT_65782, NECHADRAFT_70076, NECHADRAFT_72458, NECHADRAFT_80606, NECHADRAFT_82976, NECHADRAFT_84385, NECHADRAFT_93164, NECHADRAFT_94167, NECHADRAFT_94699, NECHADRAFT_98069, NECHADRAFT_99005.
  1-Phosphatidyl-1D-myo-inositol 3,5-bisphosphate <=> 1-Phosphatidyl-1D-myo-inositol 3-phosphate. ATP + 1-Phosphatidyl-1D-myo-inositol 3-phosphate <=> ADP + 1-Phosphatidyl-1D-myo-inositol 3,5-bisphosphate (R05802, EC 2.7.1.150). Catalysed by 1-phosphatidylinositol-3-phosphate 5-kinase: NECHADRAFT_65911.
  L-Allothreonine <=> Glycine. L-Allothreonine <=> Glycine + Acetaldehyde (R06171, EC 4.1.2.48). Catalysed by threonine aldolase: NECHADRAFT_75610, NECHADRAFT_89082, NECHADRAFT_95452.
  D-Arabitol <=> D-Ribulose. D-Arabitol + NAD+ <=> D-Ribulose + NADH + H+ (R07134, EC 1.1.1.250). Catalysed by D-arabinitol 2-dehydrogenase: NECHADRAFT_58988.
  D-Arabitol <=> D-Xylulose. D-Arabitol + NADP+ <=> D-Xylulose + NADPH + H+ (R07143, EC 1.1.1.287). Catalysed by D-arabinitol dehydrogenase (NADP+): NECHADRAFT_78747.
  D-Arabitol <=> D-Ribulose. D-Arabitol + NADP+ <=> D-Ribulose + NADPH + H+ (R07144, EC 1.1.1.287). Catalysed by D-arabinitol dehydrogenase (NADP+): NECHADRAFT_78747.
  D-Sorbitol <=> L-Sorbose. D-Sorbitol + NADP+ <=> L-Sorbose + NADPH + H+ (R07346, EC 1.1.1.289). Catalysed by sorbose reductase: NECHADRAFT_105339, NECHADRAFT_42069, NECHADRAFT_63861, NECHADRAFT_69214, NECHADRAFT_81004, NECHADRAFT_85474.
  1-(1-Alkenyl)-sn-glycero-3-phosphoethanolamine <=> O-1-Alk-1-enyl-2-acyl-sn-glycero-3-phosphoethanolamine. O-1-Alk-1-enyl-2-acyl-sn-glycero-3-phosphoethanolamine + H2O <=> 1-(1-Alkenyl)-sn-glycero-3-phosphoethanolamine + Carboxylate (R07379, EC 3.1.1.4). Catalysed by TAG lipase / steryl ester hydrolase / phospholipase A2 / LPA acyltransferase: NECHADRAFT_48024; cytosolic phospholipase A2: NECHADRAFT_53807, NECHADRAFT_72303.
  (R)-Lipoate <=> Lipoyl-AMP. ATP + (R)-Lipoate <=> Diphosphate + Lipoyl-AMP (R07770, EC 6.3.1.20). Catalysed by lipoate---protein ligase: NECHADRAFT_30038.
  Phosphatidylinositol-3,4,5-trisphosphate <=> 1-Phosphatidyl-1D-myo-inositol 3,4-bisphosphate. Phosphatidylinositol-3,4,5-trisphosphate + H2O <=> 1-Phosphatidyl-1D-myo-inositol 3,4-bisphosphate + Orthophosphate (R09827, EC 3.1.3.36). Catalysed by inositol polyphosphate 5-phosphatase INPP5B/F: NECHADRAFT_86067; synaptojanin: NECHADRAFT_30553.
  1D-chiro-Inositol <=> 1-Keto-D-chiro-inositol. 1D-chiro-Inositol + NAD+ <=> 1-Keto-D-chiro-inositol + NADH + H+ (R09951, EC 1.1.1.369). Catalysed by myo-inositol 2-dehydrogenase / D-chiro-inositol 1-dehydrogenase: NECHADRAFT_34980, NECHADRAFT_36385, NECHADRAFT_56198, NECHADRAFT_93632.
  Linamarin <=> Acetone cyanohydrin. Linamarin + H2O <=> Acetone cyanohydrin + beta-D-Glucose (R10040, EC 3.2.1.21). Catalysed by beta-glucosidase: NECHADRAFT_37665, NECHADRAFT_49927, NECHADRAFT_53829, NECHADRAFT_91617; beta-glucosidase: NECHADRAFT_105864, NECHADRAFT_106576, NECHADRAFT_122418, NECHADRAFT_122923, NECHADRAFT_123279, NECHADRAFT_21273, NECHADRAFT_35749, NECHADRAFT_39290, NECHADRAFT_39407, NECHADRAFT_39687, NECHADRAFT_44831, NECHADRAFT_51328, NECHADRAFT_52477, NECHADRAFT_54877, NECHADRAFT_55920, NECHADRAFT_56640, NECHADRAFT_56711, NECHADRAFT_61525, NECHADRAFT_70519, NECHADRAFT_72948, NECHADRAFT_77126, NECHADRAFT_77768, NECHADRAFT_84017, NECHADRAFT_85035, NECHADRAFT_85563, NECHADRAFT_86579, NECHADRAFT_86655, NECHADRAFT_86986, NECHADRAFT_87950, NECHADRAFT_88556, NECHADRAFT_90516, NECHADRAFT_91612, NECHADRAFT_94882, NECHADRAFT_96422.
  Nitroalkane <=> Nitrite. Nitroalkane + H2O + Oxygen <=> Aldehyde + Nitrite + Hydrogen peroxide (R10388, EC 1.7.3.1). Catalysed by nitroalkane oxidase: NECHADRAFT_81017.
  Nitroalkane <=> Nitrite. Nitroalkane + H2O + Oxygen <=> Ketone + Nitrite + Hydrogen peroxide (R10389, EC 1.7.3.1). Catalysed by nitroalkane oxidase: NECHADRAFT_81017.
  Propan-2-ol <=> Acetone. Propan-2-ol + NAD+ <=> Acetone + NADH + H+ (R10703, EC 1.1.1.-). Catalysed by alcohol dehydrogenase: NECHADRAFT_95800.
  L-Rhamnose <=> L-Rhamnono-1,4-lactone. L-Rhamnose + NADP+ <=> L-Rhamnono-1,4-lactone + NADPH + H+ (R10788, EC 1.1.1.377, 1.1.1.378). Catalysed by L-rhamnose 1-dehydrogenase: NECHADRAFT_37021, NECHADRAFT_41350.
  Very-long-chain (3R)-3-hydroxyacyl-CoA <=> Very-long-chain 3-oxoacyl-CoA. Very-long-chain (3R)-3-hydroxyacyl-CoA + NADP+ <=> Very-long-chain 3-oxoacyl-CoA + NADPH + H+ (R10826, EC 1.1.1.330). Catalysed by 17beta-estradiol 17-dehydrogenase / very-long-chain 3-oxoacyl-CoA reductase: NECHADRAFT_47054, NECHADRAFT_77388, NECHADRAFT_82502.
  Very-long-chain (3R)-3-hydroxyacyl-CoA <=> Very-long-chain trans-2,3-dehydroacyl-CoA. Very-long-chain (3R)-3-hydroxyacyl-CoA <=> Very-long-chain trans-2,3-dehydroacyl-CoA + H2O (R10827, EC 4.2.1.134). Catalysed by very-long-chain (3R)-3-hydroxyacyl-CoA dehydratase: NECHADRAFT_38495, NECHADRAFT_82566.
  L-Allothreonine <=> L-2-Amino-3-oxobutanoic acid. L-Allothreonine + NADP+ <=> L-2-Amino-3-oxobutanoic acid + NADPH + H+ (R10851, EC 1.1.1.381). Catalysed by 3-hydroxy acid dehydrogenase / malonic semialdehyde reductase: NECHADRAFT_43124, NECHADRAFT_53266.
  1-Phosphatidyl-1D-myo-inositol 3,5-bisphosphate <=> 1-Phosphatidyl-1D-myo-inositol 5-phosphate. 1-Phosphatidyl-1D-myo-inositol 3,5-bisphosphate + H2O <=> 1-Phosphatidyl-1D-myo-inositol 5-phosphate + Orthophosphate (R10928, EC 3.1.3.95). Catalysed by myotubularin-related protein 6/7/8: NECHADRAFT_95611.
  (S)-2-Aminobutanoate <=> 2-Oxobutanoate. (S)-2-Aminobutanoate + 2-Oxoglutarate <=> 2-Oxobutanoate + L-Glutamate (R10991, EC 2.6.1.42). Catalysed by branched-chain amino acid aminotransferase: NECHADRAFT_34242, NECHADRAFT_44993, NECHADRAFT_45552, NECHADRAFT_48908, NECHADRAFT_50036, NECHADRAFT_56578, NECHADRAFT_66745, NECHADRAFT_71462, NECHADRAFT_90510, NECHADRAFT_97945.
  (S)-2-Aminobutanoate <=> gamma-L-Glutamyl-L-2-aminobutyrate. ATP + L-Glutamate + (S)-2-Aminobutanoate <=> ADP + Orthophosphate + gamma-L-Glutamyl-L-2-aminobutyrate (R10993, EC 6.3.2.2). Catalysed by glutamate---cysteine ligase catalytic subunit: NECHADRAFT_80283; glutamate---cysteine ligase regulatory subunit: NECHADRAFT_40997.
  gamma-L-Glutamyl-L-2-aminobutyrate <=> Ophthalmate. ATP + gamma-L-Glutamyl-L-2-aminobutyrate + Glycine <=> ADP + Orthophosphate + Ophthalmate (R10994, EC 6.3.2.3). Catalysed by glutathione synthase: NECHADRAFT_68613.
  L-Rhamnose <=> L-Rhamnono-1,4-lactone. L-Rhamnose + NAD+ <=> L-Rhamnono-1,4-lactone + NADH + H+ (R10995, EC 1.1.1.378). Catalysed by L-rhamnose 1-dehydrogenase: NECHADRAFT_37021, NECHADRAFT_41350.
  (R)-Lipoate <=> Enzyme N6-(lipoyl)lysine. ATP + (R)-Lipoate + [Lipoyl-carrier protein]-L-lysine <=> Protein N6-(lipoyl)lysine + AMP + Diphosphate (R11143, EC 6.3.1.20). Catalysed by lipoate---protein ligase: NECHADRAFT_30038.
  Isomaltose <=> D-Glucose. Isomaltose + H2O <=> alpha-D-Glucose + D-Glucose (R01718, EC 3.2.1.10). Catalysed by oligo-1,6-glucosidase: NECHADRAFT_101162, NECHADRAFT_105966, NECHADRAFT_52845.
  1-Phosphatidyl-1D-myo-inositol 3,5-bisphosphate <=> 1-Phosphatidyl-1D-myo-inositol 3-phosphate. 1-Phosphatidyl-1D-myo-inositol 3,5-bisphosphate + H2O <=> 1-Phosphatidyl-1D-myo-inositol 3-phosphate + Orthophosphate (R12124, EC 3.1.3.-). Catalysed by phosphatidylinositol 3,5-bisphosphate 5-phosphatase: NECHADRAFT_42947.
  Polyprenol <=> Dolichol. Dolichol + NADP+ <=> Polyprenol + NADPH + H+ (R12299, EC 1.3.1.94). Catalysed by 3-oxo-5-alpha-steroid 4-dehydrogenase 3 / polyprenol reductase: NECHADRAFT_104200.
  Dolichal <=> ditrans,polycis-Polyprenal. Dolichal + NADP+ <=> ditrans,polycis-Polyprenal + NADPH + H+ (R13444, EC 1.3.1.94). Catalysed by 3-oxo-5-alpha-steroid 4-dehydrogenase 3 / polyprenol reductase: NECHADRAFT_104200.
  (R)-Lipoate <=> Lipoylprotein. ATP + (R)-Lipoate + Glycine cleavage system H <=> Lipoylprotein + AMP + Diphosphate (R12433, EC 6.3.1.20). Catalysed by lipoate---protein ligase: NECHADRAFT_30038.
  Dihydrolipoate <=> Dihydrolipoyl-AMP. ATP + Dihydrolipoate <=> Dihydrolipoyl-AMP + Diphosphate (R12434). Catalysed by lipoate---protein ligase: NECHADRAFT_30038.
  C22972 <=> C22966 + Hexadecanoic acid. C22972 + H2O <=> C22966 + Hexadecanoic acid (R12687, EC 3.-.-.-). Catalysed by GPI inositol-deacylase: NECHADRAFT_49834.
  C22966 <=> C22967. C22966 + H2O <=> C22967 + Unsaturated fatty acid (R13395, EC 3.1.1.-). Catalysed by post-GPI attachment to proteins factor 3: NECHADRAFT_74627.
  Daidzin <=> Daidzein. Daidzin + H2O <=> Daidzein + beta-D-Glucose (R13051, EC 3.2.1.21). Catalysed by beta-glucosidase: NECHADRAFT_105864, NECHADRAFT_106576, NECHADRAFT_122418, NECHADRAFT_122923, NECHADRAFT_123279, NECHADRAFT_21273, NECHADRAFT_35749, NECHADRAFT_39290, NECHADRAFT_39407, NECHADRAFT_39687, NECHADRAFT_44831, NECHADRAFT_51328, NECHADRAFT_52477, NECHADRAFT_54877, NECHADRAFT_55920, NECHADRAFT_56640, NECHADRAFT_56711, NECHADRAFT_61525, NECHADRAFT_70519, NECHADRAFT_72948, NECHADRAFT_77126, NECHADRAFT_77768, NECHADRAFT_84017, NECHADRAFT_85035, NECHADRAFT_85563, NECHADRAFT_86579, NECHADRAFT_86655, NECHADRAFT_86986, NECHADRAFT_87950, NECHADRAFT_88556, NECHADRAFT_90516, NECHADRAFT_91612, NECHADRAFT_94882, NECHADRAFT_96422.
  beta-D-Fructose 2,6-bisphosphate <=> D-Fructose 6-phosphate. ATP + D-Fructose 6-phosphate <=> ADP + beta-D-Fructose 2,6-bisphosphate (R13202, EC 2.7.1.105). Catalysed by 6-phosphofructo-2-kinase: NECHADRAFT_29935.
  Acyl-[acyl-carrier protein] + Malonyl-[acyl-carrier protein] <=> 3-Oxoacyl-[acyl-carrier protein] + CO2 + Acyl-carrier protein (R02768, EC 2.3.1.179). Catalysed by 3-oxoacyl-[acyl-carrier-protein] synthase II: NECHADRAFT_38302.

[Other genes on the map]
  NECHADRAFT_103366: hypothetical protein [K00411; EC 7.1.1.8]
  NECHADRAFT_98806: hypothetical protein [K00413]
  NECHADRAFT_65760: hypothetical protein [K00415]
  NECHADRAFT_99351: hypothetical protein [K00416]
  NECHADRAFT_73713: hypothetical protein [K00417]
  NECHADRAFT_73715: hypothetical protein [K00418]
  NECHADRAFT_44624: hypothetical protein [K00507; EC 1.14.19.1]
  NECHADRAFT_58049: hypothetical protein [K00507; EC 1.14.19.1]
  NECHADRAFT_73308: hypothetical protein [K00507; EC 1.14.19.1]
  NECHADRAFT_77500: hypothetical protein [K01535; EC 7.1.2.1]
  NECHADRAFT_98600: hypothetical protein [K01535; EC 7.1.2.1]
  NECHADRAFT_73389: hypothetical protein [K01549]
  NECHADRAFT_102380: hypothetical protein [K02127]
  NECHADRAFT_73579: hypothetical protein [K02128]
  NECHADRAFT_30907: hypothetical protein [K02132]
  NECHADRAFT_63013: hypothetical protein [K02133; EC 7.1.2.2]
  NECHADRAFT_60460: hypothetical protein [K02134]
  NECHADRAFT_73402: hypothetical protein [K02135]
  NECHADRAFT_60177: hypothetical protein [K02136]
  NECHADRAFT_102383: hypothetical protein [K02137]
  NECHADRAFT_67487: hypothetical protein [K02138]
  NECHADRAFT_61885: hypothetical protein [K02139]
  NECHADRAFT_102391: hypothetical protein [K02140]
  NECHADRAFT_102378: hypothetical protein [K02141]
  NECHADRAFT_73460: hypothetical protein [K02143]
  NECHADRAFT_65526: hypothetical protein [K02144]
  NECHADRAFT_71913: hypothetical protein [K02145; EC 7.1.2.2]
  NECHADRAFT_60724: hypothetical protein [K02146]
  NECHADRAFT_98895: hypothetical protein [K02147]
  NECHADRAFT_98650: hypothetical protein [K02148]
  NECHADRAFT_94214: hypothetical protein [K02149]
  NECHADRAFT_58964: hypothetical protein [K02150]
  NECHADRAFT_66560: hypothetical protein [K02151]
  NECHADRAFT_43033: hypothetical protein [K02152]
  NECHADRAFT_50214: hypothetical protein [K02153]
  NECHADRAFT_90236: hypothetical protein [K02154]
  NECHADRAFT_100472: hypothetical protein [K02155]
  NECHADRAFT_103721: hypothetical protein [K02155]
  NECHADRAFT_83836: hypothetical protein [K02155]
  NECHADRAFT_39830: hypothetical protein [K02258]
  NECHADRAFT_47779: hypothetical protein [K02263]
  NECHADRAFT_101622: hypothetical protein [K02264]
  NECHADRAFT_70219: hypothetical protein [K02265]
  NECHADRAFT_99757: hypothetical protein [K02266]
  NECHADRAFT_73563: hypothetical protein [K02267]
  NECHADRAFT_73669: hypothetical protein [K02269]
  NECHADRAFT_89657: hypothetical protein [K02272]
  NECHADRAFT_59124: hypothetical protein [K02564; EC 3.5.99.6]
  NECHADRAFT_6276: hypothetical protein [K02564; EC 3.5.99.6]
  NECHADRAFT_67573: hypothetical protein [K03372; EC 2.3.1.-]
  NECHADRAFT_72245: hypothetical protein [K03661]
  NECHADRAFT_100191: hypothetical protein [K03885; EC 1.6.5.9]
  NECHADRAFT_100859: hypothetical protein [K03885; EC 1.6.5.9]
  NECHADRAFT_100932: hypothetical protein [K03885; EC 1.6.5.9]
  NECHADRAFT_70137: hypothetical protein [K03937]
  NECHADRAFT_72370: hypothetical protein [K03938]
  NECHADRAFT_79136: hypothetical protein [K03939]
  NECHADRAFT_91987: hypothetical protein [K03946]
  NECHADRAFT_72338: hypothetical protein [K03949]
  NECHADRAFT_102572: hypothetical protein [K03950]
  NECHADRAFT_66641: hypothetical protein [K03952]
  NECHADRAFT_67928: hypothetical protein [K03953]
  NECHADRAFT_102223: hypothetical protein [K03955]
  NECHADRAFT_71411: hypothetical protein [K03963]
  NECHADRAFT_102412: hypothetical protein [K03964]
  NECHADRAFT_9923: hypothetical protein [K03965]
  NECHADRAFT_78585: hypothetical protein [K05289]
  NECHADRAFT_32358: hypothetical protein [K05290]
  NECHADRAFT_48269: hypothetical protein [K05291]
  NECHADRAFT_34430: hypothetical protein [K05292]
  NECHADRAFT_90368: hypothetical protein [K05293]
  NECHADRAFT_123326: glycosyltransferase family 62 [K05529; EC 2.4.1.232]
  NECHADRAFT_38877: hypothetical protein [K05531; EC 2.4.1.-]
  NECHADRAFT_47684: hypothetical protein [K05532; EC 2.4.1.-]
  NECHADRAFT_106189: hypothetical protein [K05533; EC 2.4.1.-]
  NECHADRAFT_40655: hypothetical protein [K05535; EC 2.4.1.-]
  NECHADRAFT_69011: hypothetical protein [K08738]
  NECHADRAFT_66003: hypothetical protein [K10256; EC 1.14.19.6, 1.14.19.22]
  NECHADRAFT_102228: hypothetical protein [K11353]
  NECHADRAFT_71309: hypothetical protein [K19029; EC 2.7.1.105, 3.1.3.46]
  NECHADRAFT_63557: hypothetical protein [K19030; EC 2.7.1.105, 3.1.3.46]
  NECHADRAFT_55653: hypothetical protein [K19200]
  NECHADRAFT_81569: hypothetical protein [K19200]
  NECHADRAFT_87207: hypothetical protein [K19200]
  NECHADRAFT_53388: hypothetical protein [K21830; EC 3.1.3.75]
  NECHADRAFT_57816: glycosyltransferase family 20 [K22337]
  NECHADRAFT_102202: hypothetical protein [K22993; EC 1.14.19.6, 1.14.19.-]
  NECHADRAFT_75542: hypothetical protein [K25162]

[Modules complete in this genome]
  Valine/isoleucine biosynthesis, pyruvate => valine / 2-oxobutanoate => isoleucine (M00019)
  Serine biosynthesis, glycerate-3P => serine (M00020)
  Shikimate pathway, phosphoenolpyruvate + erythrose-4P => chorismate (M00022)
  Tryptophan biosynthesis, chorismate => tryptophan (M00023)
  Phenylalanine biosynthesis, chorismate => phenylpyruvate => phenylalanine (M00024)
  Tyrosine biosynthesis, chorismate => HPP => tyrosine (M00025)
  GABA (gamma-Aminobutyrate) shunt (M00027)
  C10-C20 isoprenoid biosynthesis, non-plant eukaryotes (M00367)
  Histidine biosynthesis, PRPP => histidine (M00026)
  Methionine degradation (M00035)
  Ubiquinone biosynthesis, eukaryotes, 4-hydroxybenzoate + polyprenyl-PP => ubiquinone (M00128)
  De novo purine biosynthesis, PRPP + glutamine => IMP (M00048)
  Adenine ribonucleotide biosynthesis, IMP => ADP,ATP (M00049)
  Guanine ribonucleotide biosynthesis, IMP => GDP,GTP (M00050)
  Pyrimidine ribonucleotide biosynthesis, UMP => UDP/UTP,CDP/CTP (M00052)
  Polyamine biosynthesis, arginine => ornithine => putrescine (M00134)
  Formaldehyde assimilation, xylulose monophosphate pathway (M00344)
  Deoxyribonucleotide biosynthesis, ADP/GDP/CDP/UDP => dATP/dGTP/dCTP/dUTP (M00053)
  Methionine salvage pathway (M00034)
  Leucine degradation, leucine => acetoacetate + acetyl-CoA (M00036)
  beta-Oxidation, acyl-CoA synthesis (M00086)
  C1-unit interconversion, eukaryotes (M00141)
  N-glycan precursor biosynthesis (M00055)
  Cysteine biosynthesis, homocysteine + serine => cysteine (M00338)
  Tyrosine degradation, tyrosine => homogentisate (M00044)
  NADH dehydrogenase (ubiquinone) Fe-S protein/flavoprotein complex, mitochondria (M00143)
  Citrate cycle, first carbon oxidation, oxaloacetate => 2-oxoglutarate (M00010)
  Glyoxylate cycle (M00012)
  Glycolysis, core module involving three-carbon compounds (M00002)
  Gluconeogenesis, oxaloacetate => fructose-6P (M00003)
  Pentose phosphate pathway (Pentose phosphate cycle) (M00004)
  PRPP biosynthesis, ribose-5P => PRPP (M00005)
  Pentose phosphate pathway, oxidative phase, glucose-6P => ribulose-5P (M00006)
  Glycolysis (Embden-Meyerhof pathway), glucose => pyruvate (M00001)
  Glutathione biosynthesis, glutamate => glutathione (M00118)
  Fatty acid elongation in endoplasmic reticulum (M00415)
  Pentose phosphate pathway, non-oxidative phase, fructose-6P => ribose-5P (M00007)
  Ergocalciferol biosynthesis, FPP => ergosterol/ergocalciferol (M00102)
  Malonate semialdehyde pathway, propanoyl-CoA => acetyl-CoA (M00013)
  Proline biosynthesis, glutamate => proline (M00015)
  Methionine biosynthesis, aspartate => homoserine => methionine (M00017)
  Threonine biosynthesis, aspartate => homoserine => threonine (M00018)
  Biotin biosynthesis, pimeloyl-ACP/CoA => biotin (M00123)
  C5 isoprenoid biosynthesis, mevalonate pathway (M00095)
  Lycopene biosynthesis, geranylgeranyl-PP => lycopene (M00097)
  Acylglycerol degradation (M00098)
  Sphingosine degradation (M00100)
  Assimilatory sulfate reduction, sulfate => H2S (M00176)
  UDP-Glc biosynthesis, Glc => UDP-Glc (M00549)
  Glycine cleavage system (M00621)
  Galacturonate degradation, fungi, galacturonate => glycerol (M00630)
  Galactose degradation, Leloir pathway, galactose => alpha-D-glucose-1P (M00632)
  Assimilatory nitrate reduction, nitrate => ammonia (M00531)
  UDP-Gal biosynthesis, Gal => UDP-Gal (M00554)
  N-glycosylation by oligosaccharyltransferase (M00072)
  N-glycan precursor trimming (M00073)
  Isoleucine biosynthesis, threonine => 2-oxobutanoate => isoleucine (M00570)
  Leucine biosynthesis, 2-oxoisovalerate => 2-oxoisocaproate (M00432)
  Pectin degradation (M00081)
  Fatty acid biosynthesis, initiation (M00082)
  Fatty acid biosynthesis, elongation (M00083)
  Pyruvate oxidation, pyruvate => acetyl-CoA (M00307)
  Triacylglycerol biosynthesis (M00089)
  Phosphatidylcholine (PC) biosynthesis, PE => PC (M00091)
  Phosphatidylethanolamine (PE) biosynthesis, ethanolamine => PE (M00092)
  Phosphatidylethanolamine (PE) biosynthesis, PA => PS => PE (M00093)
  Ceramide biosynthesis (M00094)
  Heme biosynthesis, animals and fungi, glycine => heme (M00868)
  Arginine biosynthesis, ornithine => arginine (M00844)
  Glycogen degradation, glycogen => glucose-6P (M00855)
  Glycogen biosynthesis, glucose-1P => glycogen/starch (M00854)
  Lipoic acid biosynthesis, eukaryotes, octanoyl-ACP => dihydrolipoyl-H (M00882)
  UDP-GlcNAc biosynthesis, eukaryotes, Fru-6P => UDP-GlcNAc (M00892)
  Pyrimidine deoxyribonucleotide biosynthesis, UDP => dTTP (M00938)
  Proline degradation, proline => glutamate (M00970)
  Proline metabolism (M00972)
  NAD biosynthesis, tryptophan => quinolinate => NAD (M00912)
  Pyridoxal phosphate biosynthesis, R5P + glyceraldehyde-3P + glutamine => pyridoxal-P (M00916)
  Thiamine biosynthesis, pyridoxal-5P => TMP/thiamine/TPP (M00898)
  Ergothioneine biosynthesis, fungi, histidine => ergothioneine (M01061)
  Ferricrocin biosynthesis, ornithine => ferricrocin (M01070)
  UDP-Galf biosynthesis, UDP-Glc => UDP-Galf (M01004)
  GDP-Man biosynthesis, Man => GDP-Man (M01015)
  GDP-Man biosynthesis, Fru-6P => GDP-Man (M01000)
  Neurosporaxanthin biosynthesis, fungi, lycopene => neurosporaxanthin (M01042)

[Related pathways]
  Glycolysis / Gluconeogenesis; Citrate cycle (TCA cycle); Pentose phosphate pathway; Pentose and glucuronate interconversions; Fructose and mannose metabolism; Galactose metabolism; Ascorbate and aldarate metabolism; Fatty acid biosynthesis; Fatty acid elongation; Fatty acid degradation; Steroid biosynthesis; Ubiquinone and other terpenoid-quinone biosynthesis; Oxidative phosphorylation; Arginine biosynthesis; Purine metabolism; Caffeine metabolism; Pyrimidine metabolism; Alanine, aspartate and glutamate metabolism; Aflatoxin biosynthesis; Glycine, serine and threonine metabolism; Monobactam biosynthesis; Cysteine and methionine metabolism; Valine, leucine and isoleucine degradation; Valine, leucine and isoleucine biosynthesis; Lysine biosynthesis; Lysine degradation; Penicillin and cephalosporin biosynthesis; Arginine and proline metabolism; Carbapenem biosynthesis; Histidine metabolism; Tyrosine metabolism; Phenylalanine metabolism; Tryptophan metabolism; Phenylalanine, tyrosine and tryptophan biosynthesis; beta-Alanine metabolism; Taurine and hypotaurine metabolism; Phosphonate and phosphinate metabolism; Selenocompound metabolism; Cyanoamino acid metabolism; D-Amino acid metabolism; Glutathione metabolism; Starch and sucrose metabolism; N-Glycan biosynthesis; Other glycan degradation; Various types of N-glycan biosynthesis; Other types of O-glycan biosynthesis; Mannose type O-glycan biosynthesis; Amino sugar and nucleotide sugar metabolism; Glycosaminoglycan degradation; Biosynthesis of various nucleotide sugars; Glycerolipid metabolism; Inositol phosphate metabolism; Glycosylphosphatidylinositol (GPI)-anchor biosynthesis; Glycerophospholipid metabolism; Ether lipid metabolism; Arachidonic acid metabolism; Linoleic acid metabolism; alpha-Linolenic acid metabolism; Sphingolipid metabolism; Glycosphingolipid biosynthesis - globo and isoglobo series; Glycosphingolipid biosynthesis - ganglio series; Pyruvate metabolism; Glyoxylate and dicarboxylate metabolism; Propanoate metabolism; Butanoate metabolism; C5-Branched dibasic acid metabolism; One carbon pool by folate; Methane metabolism; Carbon fixation by Calvin cycle; Thiamine metabolism; Riboflavin metabolism; Vitamin B6 metabolism; Nicotinate and nicotinamide metabolism; Pantothenate and CoA biosynthesis; Biotin metabolism; Lipoic acid metabolism; Folate biosynthesis; Atrazine degradation; Porphyrin metabolism; Terpenoid backbone biosynthesis; Indole alkaloid biosynthesis; Carotenoid biosynthesis; Sesquiterpenoid and triterpenoid biosynthesis; Nitrogen metabolism; Sulfur metabolism; Biosynthesis of various plant secondary metabolites; Biosynthesis of unsaturated fatty acids
